Pyrimidine metabolism in an organism or community that the file does not name
Subsystem of AAA044N04_SEED_model (celawson87/reverseEcology), a genome-scale metabolic model of an organism or community that the file does not name. It holds 29 reactions and 22 genes.
The model file names no subsystems; reactions are grouped by the subsystem or pathway that their identifiers have in BiGG, VMH, KEGG or MetaCyc, so a group may be only a fragment of its pathway.

reaction | equation | compartment | EC | gene rule | PMID
ATP:nucleoside-diphosphate phosphatransferase | ATP + dUDP <=> dUTP + ADP | cytosol_0 | 2.7.4.6 | kb|g.261675.CDS.1091 | -
dUTP nucleotidohydrolase | dUTP + H2O => PPi + dUMP | cytosol_0 | 3.6.1.23 | kb|g.261675.CDS.360 | -
ATP:deoxyuridine 5'-phosphotransferase | Deoxyuridine + ATP <=> dUMP + ADP | cytosol_0 | 2.7.1.21 | kb|g.261675.CDS.500 | -
5'-nucleotidase (dUMP) | H2O + dUMP => Deoxyuridine + H+ + Phosphate | cytosol_0 | 3.1.3.5 | kb|g.261675.CDS.589 | -
deoxyuridine:orthophosphate 2-deoxy-D-ribosyltransferase | Deoxyuridine + H+ + Phosphate <=> Uracil + deoxyribose-1-phosphate | cytosol_0 | 2.4.2.4 | kb|g.261675.CDS.866 | -
UMP:pyrophosphate phosphoribosyltransferase | Uracil + PRPP => UMP + PPi | cytosol_0 | 2.4.2.9 | (kb|g.261675.CDS.473 or kb|g.261675.CDS.555) and kb|g.261675.CDS.473 | -
Uridine 5'-monophosphate phosphohydrolase | UMP + H2O => Uridine + H+ + Phosphate | cytosol_0 | 3.1.3.5 | kb|g.261675.CDS.589 | -
Uracil hydro-lyase (adding D-ribose 5-phosphate) | Uracil + ribose-5-phosphate => H2O + Pseudouridine 5'-phosphate | cytosol_0 | 4.2.1.70 | kb|g.261675.CDS.16 and kb|g.261675.CDS.295 | -
Thymidine:orthophosphate deoxyribosyltransferase | H+ + Thymidine + Phosphate <=> Thymine + deoxyribose-1-phosphate | cytosol_0 | 2.4.2.4 | kb|g.261675.CDS.857 | -
ATP:nucleoside-diphosphate phosphatransferase | ATP + UDP <=> UTP + ADP | cytosol_0 | 2.7.4.6 | kb|g.261675.CDS.1091 | -
UTP:ammonia ligase(ADP-forming) | ATP + NH3 + UTP <=> 2 H+ + Phosphate + ADP + CTP | cytosol_0 | 6.3.4.2 | kb|g.261675.CDS.538 | -
ATP:nucleoside-diphosphate phosphatransferase | ATP + CDP <=> ADP + CTP | cytosol_0 | 2.7.4.6 | kb|g.261675.CDS.1091 | -
UTP:ammonia ligase(ADP-forming) | ATP + H2O + UTP + L-Glutamine => 2 H+ + Phosphate + L-Glutamate + ADP + CTP | cytosol_0 | 6.3.4.2 | kb|g.261675.CDS.538 | -
ATP:nucleoside-diphosphate phosphatransferase | ATP + dCDP <=> dCTP + ADP | cytosol_0 | 2.7.4.6 | kb|g.261675.CDS.1091 | -
(S)-Dihydroorotate:oxygen oxidoreductase | S-Dihydroorotate + O2 => Orotate + H2O2 | cytosol_0 | 1.3.99.11 | kb|g.261675.CDS.478 and kb|g.261675.CDS.479 | -
Orotidine-5'-phosphate:pyrophosphate phosphoribosyltransferase | Orotate + PRPP => PPi + Orotidylic acid | cytosol_0 | 2.4.2.10 | kb|g.261675.CDS.657 | -
Orotidine-5'-phosphate carboxy-lyase | H+ + Orotidylic acid => UMP + CO2 | cytosol_0 | 4.1.1.23 | kb|g.261675.CDS.480 | -
Cytidine-5'-monophosphate phosphohydrolase | H2O + CMP => Cytidine + H+ + Phosphate | cytosol_0 | 3.1.3.5 | kb|g.261675.CDS.589 | -
Cytidine aminohydrolase | Cytidine + H+ + H2O => Uridine + NH3 | cytosol_0 | 3.5.4.5 | kb|g.261675.CDS.856 | -
2'-Deoxycytidine 5'-monophosphate phosphohydrolase | dCMP + H2O => H+ + Phosphate + Deoxycytidine | cytosol_0 | 3.1.3.5 | kb|g.261675.CDS.589 | -
Deoxycytidine aminohydrolase | H+ + H2O + Deoxycytidine => Deoxyuridine + NH3 | cytosol_0 | 3.5.4.5 | kb|g.261675.CDS.856 | -
(S)-Dihydroorotate amidohydrolase | H2O + S-Dihydroorotate <=> H+ + N-Carbamoyl-L-aspartate | cytosol_0 | 3.5.2.3 | kb|g.261675.CDS.475 | -
Carbon-dioxide:L-glutamine amido-ligase (ADP-forming, | 2 ATP + H2O + L-Glutamine + H2CO3 => H+ + Phosphate + Carbamoylphosphate + L-Glutamate + 2 ADP | cytosol_0 | 6.3.5.5 | kb|g.261675.CDS.476 and kb|g.261675.CDS.477 | -
Carbamoyl-phosphate:L-aspartate carbamoyltransferase | L-Aspartate + Carbamoylphosphate => 2 H+ + Phosphate + N-Carbamoyl-L-aspartate | cytosol_0 | 2.1.3.2 | kb|g.261675.CDS.474 | -
TRDR | trdox + H+ + NADPH <=> NADP + trdrd | cytosol_0 | 1.8.1.9 | kb|g.261675.CDS.628 | -
ATP:thymidine 5'-phosphotransferase | ATP + Thymidine <=> dTMP + ADP | cytosol_0 | 2.7.1.21 | kb|g.261675.CDS.500 | -
ATP:dTMP phosphotransferase | ATP + dTMP <=> dTDP + ADP | cytosol_0 | 2.7.4.9 | kb|g.261675.CDS.665 | -
ATP:nucleoside-diphosphate phosphatransferase | ATP + dTDP <=> TTP + ADP | cytosol_0 | 2.7.4.6 | kb|g.261675.CDS.1091 | -
Thymidylate 5'-phosphohydrolase | H2O + dTMP => H+ + Thymidine + Phosphate | cytosol_0 | 3.1.3.5 | kb|g.261675.CDS.589 | -

Genes: kb|g.261675.CDS.1091, kb|g.261675.CDS.474, kb|g.261675.CDS.500, kb|g.261675.CDS.480, kb|g.261675.CDS.360, kb|g.261675.CDS.856, kb|g.261675.CDS.538, kb|g.261675.CDS.473, kb|g.261675.CDS.555, kb|g.261675.CDS.16, kb|g.261675.CDS.295, kb|g.261675.CDS.478, kb|g.261675.CDS.479, kb|g.261675.CDS.589, kb|g.261675.CDS.665, kb|g.261675.CDS.475, kb|g.261675.CDS.857, kb|g.261675.CDS.476, kb|g.261675.CDS.477, kb|g.261675.CDS.628, kb|g.261675.CDS.657, kb|g.261675.CDS.866